# Alanine, aspartate and glutamate metabolism - Escherichia coli O81 ED1a (commensal)
KEGG pathway ecq00250
Organism: Escherichia coli O81 ED1a (commensal) (Prokaryotes > Bacteria > Enterobacteria > Escherichia)
Derived from the reference map by orthology, which does not show that the pathway is active here.
Class: Metabolism > Amino acid metabolism

GABA (gamma-Aminobutyrate) shunt (module M00027, complete in this genome):
1. L-Glutamate => 4-Aminobutanoate. L-Glutamate <=> 4-Aminobutanoate + CO2 (R00261, EC 4.1.1.15). Catalysed by glutamate decarboxylase: gadB (ECED1_1639), gadA (ECED1_4195).
2. 4-Aminobutanoate <=> Succinate semialdehyde. 4-Aminobutanoate + 2-Oxoglutarate <=> Succinate semialdehyde + L-Glutamate (R01648, EC 2.6.1.19). Catalysed by 4-aminobutyrate aminotransferase / (S)-3-amino-2-methylpropionate transaminase / 5-aminovalerate transaminase: gabT (ECED1_3115).
3. Succinate semialdehyde => Succinate. Succinate semialdehyde + NAD+ + H2O <=> Succinate + NADH + H+ (R00713, EC 1.2.1.16, 1.2.1.24). Catalysed by succinate-semialdehyde dehydrogenase / glutarate-semialdehyde dehydrogenase: gabD (ECED1_3114); succinate-semialdehyde dehydrogenase: yneI (ECED1_1654). Alternatively: Succinate semialdehyde + NADP+ + H2O <=> Succinate + NADPH + H+ (R00714, EC 1.2.1.16, 1.2.1.79). Catalysed by succinate-semialdehyde dehydrogenase / glutarate-semialdehyde dehydrogenase: gabD; succinate-semialdehyde dehydrogenase: yneI.

Further reactions:
  L-Glutamate <=> Ammonia + 2-Oxoglutarate. L-Glutamate + NADP+ + H2O <=> 2-Oxoglutarate + Ammonia + NADPH + H+ (R00248, EC 1.4.1.13, 1.4.1.4). Catalysed by glutamate dehydrogenase (NADP+): gdhA (ECED1_1962); glutamate synthase (NADPH) large chain: gltB (ECED1_3870); glutamate synthase (NADPH) small chain: gltD (ECED1_3871).
  L-Glutamine + 2-Oxoglutarate => L-Glutamate. 2 L-Glutamate + NADP+ <=> L-Glutamine + 2-Oxoglutarate + NADPH + H+ (R00114, EC 1.4.1.13). Catalysed by glutamate synthase (NADPH) large chain: gltB; glutamate synthase (NADPH) small chain: gltD.
  L-Glutamate => L-Glutamine. ATP + L-Glutamate + Ammonia <=> ADP + Orthophosphate + L-Glutamine (R00253, EC 6.3.1.2). Catalysed by glutamine synthetase: glnA (ECED1_4571).
  L-Glutamine => Ammonia + L-Glutamate. L-Glutamine + H2O <=> L-Glutamate + Ammonia (R00256, EC 3.5.1.2, 6.3.5.5). Catalysed by glutaminase: ybaS (ECED1_0511); carbamoyl-phosphate synthase large subunit: carB (ECED1_0031); carbamoyl-phosphate synthase small subunit: carA (ECED1_0030).
  L-Glutamine => Carbamoyl phosphate. 2 ATP + L-Glutamine + HCO3- + H2O <=> 2 ADP + Orthophosphate + L-Glutamate + Carbamoyl phosphate (R00575, EC 6.3.5.5). Catalysed by carbamoyl-phosphate synthase large subunit: carB; carbamoyl-phosphate synthase small subunit: carA.
  2-Oxoglutaramate => 2-Oxoglutarate. 2-Oxoglutaramate + H2O <=> 2-Oxoglutarate + Ammonia (R00269, EC 3.5.1.3). Catalysed by omega-amidase: yafV (ECED1_0253).
  L-Glutamine => D-Glucosamine 6-phosphate. L-Glutamine + D-Fructose 6-phosphate <=> L-Glutamate + D-Glucosamine 6-phosphate (R00768, EC 2.6.1.16). Catalysed by glutamine---fructose-6-phosphate transaminase (isomerizing): glmS (ECED1_4419).
  L-Glutamine => 5-Phosphoribosylamine. 5-Phosphoribosylamine + Diphosphate + L-Glutamate <=> L-Glutamine + 5-Phospho-alpha-D-ribose 1-diphosphate + H2O (R01072, EC 2.4.2.14). Catalysed by amidophosphoribosyltransferase: purF (ECED1_2776).
  (S)-1-Pyrroline-5-carboxylate <=> L-Glutamate. (S)-1-Pyrroline-5-carboxylate + NAD+ + 2 H2O <=> L-Glutamate + NADH + H+ (R00707, EC 1.2.1.88). Catalysed by RHH-type transcriptional regulator, proline utilization regulon repressor / proline dehydrogenase / delta 1-pyrroline-5-carboxylate dehydrogenase: putA (ECED1_1170).
  (S)-1-Pyrroline-5-carboxylate <=> L-Glutamate. (S)-1-Pyrroline-5-carboxylate + NADP+ + 2 H2O <=> L-Glutamate + NADPH + H+ (R00708, EC 1.2.1.88). Catalysed by RHH-type transcriptional regulator, proline utilization regulon repressor / proline dehydrogenase / delta 1-pyrroline-5-carboxylate dehydrogenase: putA.
  L-Alanine <=> Pyruvate. L-Alanine + 2-Oxoglutarate <=> Pyruvate + L-Glutamate (R00258, EC 2.6.1.2). Catalysed by alanine-synthesizing transaminase: yfbQ (ECED1_2754).
  2-Oxosuccinamate => Oxaloacetate. 2-Oxosuccinamate + H2O <=> Oxaloacetate + Ammonia (R00348, EC 3.5.1.3). Catalysed by omega-amidase: yafV.
  L-Aspartate <=> Oxaloacetate. L-Aspartate + 2-Oxoglutarate <=> Oxaloacetate + L-Glutamate (R00355, EC 2.6.1.1). Catalysed by aspartate aminotransferase: aspC (ECED1_0958).
  L-Aspartate => Oxaloacetate. L-Aspartate + H2O + Oxygen <=> Oxaloacetate + Ammonia + Hydrogen peroxide (R00357, EC 1.4.3.16). Catalysed by L-aspartate oxidase: nadB (ECED1_3005).
  L-Aspartate => L-Asparagine. ATP + L-Aspartate + Ammonia <=> AMP + Diphosphate + L-Asparagine (R00483, EC 6.3.1.1). Catalysed by aspartate--ammonia ligase: asnA (ECED1_4434).
  L-Asparagine => L-Aspartate. L-Asparagine + H2O <=> L-Aspartate + Ammonia (R00485, EC 3.5.1.1). Catalysed by L-asparaginase: ansA (ECED1_1969), ansB (ECED1_3420); L-asparaginase / beta-aspartyl-peptidase: iaaA (ECED1_0792).
  L-Aspartate => Fumarate. L-Aspartate <=> Fumarate + Ammonia (R00490, EC 4.3.1.1). Catalysed by aspartate ammonia-lyase: aspA (ECED1_4927).
  L-Aspartate <=> L-Asparagine. ATP + L-Aspartate + L-Glutamine + H2O <=> AMP + Diphosphate + L-Asparagine + L-Glutamate (R00578, EC 6.3.5.4). Catalysed by asparagine synthase (glutamine-hydrolysing): asnB (ECED1_0655).
  L-Aspartate => N6-(1,2-Dicarboxyethyl)-AMP. GTP + IMP + L-Aspartate <=> GDP + Orthophosphate + N6-(1,2-Dicarboxyethyl)-AMP (R01135, EC 6.3.4.4). Catalysed by adenylosuccinate synthase: purA (ECED1_4962).
  N6-(1,2-Dicarboxyethyl)-AMP => Fumarate. N6-(1,2-Dicarboxyethyl)-AMP <=> Fumarate + AMP (R01083, EC 4.3.2.2). Catalysed by adenylosuccinate lyase: purB (ECED1_1275).
  L-Aspartate => N-Carbamoyl-L-aspartate. Carbamoyl phosphate + L-Aspartate <=> Orthophosphate + N-Carbamoyl-L-aspartate (R01397, EC 2.1.3.2). Catalysed by aspartate carbamoyltransferase catalytic subunit: pyrB (ECED1_5100); aspartate carbamoyltransferase regulatory subunit: pyrI (ECED1_5099).
  L-Aspartate => N-(L-Arginino)succinate. ATP + L-Citrulline + L-Aspartate <=> AMP + Diphosphate + N-(L-Arginino)succinate (R01954, EC 6.3.4.5). Catalysed by argininosuccinate synthase: argG (ECED1_3831).
  N-(L-Arginino)succinate => Fumarate. N-(L-Arginino)succinate <=> Fumarate + L-Arginine (R01086, EC 4.3.2.1). Catalysed by argininosuccinate lyase: argH (ECED1_4665).

Modules complete in this genome:
  GABA (gamma-Aminobutyrate) shunt (M00027)
